One subsystem of GCA_002222615.2 (dienerlab/2026_strain_course), a genome-scale metabolic model of an organism or community that the file does not name: 12 reactions and 3 genes.

reaction | equation | compartment | EC | gene rule | PMID
Adenosine:phosphate alpha-D-ribosyltransferase | Phosphate + Adenosine ⇌ Adenine + Ribose 1-phosphate | cytosol | 2.4.2.1 | CP022412_2_1617 or CP022412_2_3407 | -
Deoxyadenosine:orthophosphate ribosyltransferase | Phosphate + Deoxyadenosine ⇌ Adenine + deoxyribose-1-phosphate | cytosol | 2.4.2.1 | CP022412_2_1617 or CP022412_2_3407 | -
Deoxyguanosine:orthophosphate ribosyltransferase | Phosphate + Deoxyguanosine ⇌ Guanine + deoxyribose-1-phosphate | cytosol | 2.4.2.1 | CP022412_2_1617 or CP022412_2_3407 | -
guanosine:phosphate alpha-D-ribosyltransferase | Phosphate + Guanosine ⇌ Ribose 1-phosphate + Guanine | cytosol | 2.4.2.1 | CP022412_2_1617 or CP022412_2_3407 | -
inosine:phosphate alpha-D-ribosyltransferase | Phosphate + Inosine ⇌ Ribose 1-phosphate + HYXN | cytosol | 2.4.2.1 | CP022412_2_1617 or CP022412_2_3407 | -
Deoxyinosine:orthophosphate ribosyltransferase | Phosphate + Deoxyinosine ⇌ HYXN + deoxyribose-1-phosphate | cytosol | 2.4.2.1 | CP022412_2_1617 or CP022412_2_3407 | -
deoxyuridine:orthophosphate 2-deoxy-D-ribosyltransferase | Phosphate + Deoxyuridine ⇌ Uracil + deoxyribose-1-phosphate | cytosol | 2.4.2.1 | CP022412_2_1617 or CP022412_2_3407 | -
purine-nucleoside:phosphate ribosyltransferase | Phosphate + Nebularine ⇌ Ribose 1-phosphate + Purine | cytosol | 2.4.2.1 | CP022412_2_1617 or CP022412_2_3407 | -
Chorismate pyruvatemutase | Chorismate → Prephenate | cytosol | 5.4.99.5 | CP022412_2_1243 | -
N-Ribosylnicotinamide:orthophosphate ribosyltransferase | Phosphate + N-Ribosylnicotinamide → H+ + Ribose 1-phosphate + Nicotinamide | cytosol | 2.4.2.1 | CP022412_2_1617 or CP022412_2_3407 | -
Nicotinate D-ribonucleoside:orthophosphate ribosyltransferase | Phosphate + Nicotinate D-ribonucleoside → H+ + Ribose 1-phosphate + Niacin | cytosol | 2.4.2.1 | CP022412_2_1617 or CP022412_2_3407 | -
Xanthosine:orthophosphate ribosyltransferase | Phosphate + Xanthosine → Ribose 1-phosphate + XAN | cytosol | 2.4.2.1 | CP022412_2_1617 or CP022412_2_3407 | -

Genes: CP022412_2_1617, CP022412_2_3407, CP022412_2_1243

Subsystem: salinosporamide A biosynthesis